Cardiolipin Biosynthesis CL(a-13:0/17:0/i-17:0/i-17:0) (SMP0664858)

Organism: Rattus norvegicus
Category: Metabolite Pathway / Metabolic
Propagated by homology from SMP0224347

Summary:
Cardiolipin (CL) is an important component of the inner mitochondrial membrane where it constitutes about 20% of the total lipid composition. It is essential for the optimal function of numerous enzymes that are involved in mitochondrial energy metabolism (Wikipedia). Cardiolipin biosynthesis occurs mainly in the mitochondria, but there also exists an alternative synthesis route for CDP-diacylglycerol that takes place in the endoplasmic reticulum. This second route may supplement this pathway. All membrane-localized enzymes are coloured dark green in the image. First, dihydroxyacetone phosphate (or glycerone phosphate) from glycolysis is used by the cytosolic enzyme glycerol-3-phosphate dehydrogenase [NAD(+)] to synthesize sn-glycerol 3-phosphate. Second, the mitochondrial outer membrane enzyme glycerol-3-phosphate acyltransferase esterifies an acyl-group to the sn-1 position of sn-glycerol 3-phosphate to form 1-acyl-sn-glycerol 3-phosphate (lysophosphatidic acid or LPA). Third, the enzyme 1-acyl-sn-glycerol-3-phosphate acyltransferase converts LPA into phosphatidic acid (PA or 1,2-diacyl-sn-glycerol 3-phosphate) by esterifying an acyl-group to the sn-2 position of the glycerol backbone. PA is then transferred to the inner mitochondrial membrane to continue cardiolipin synthesis. Fourth, magnesium-dependent phosphatidate cytidylyltransferase catalyzes the conversion of PA into CDP-diacylglycerol. Fifth, CDP-diacylglycerol--glycerol-3-phosphate 3-phosphatidyltransferase synthesizes phosphatidylglycerophosphate (PGP). Sixth, phosphatidylglycerophosphatase and protein-tyrosine phosphatase dephosphorylates PGP to form phosphatidylglycerol (PG). Last, cardiolipin synthase catalyzes the synthesis of cardiolipin by transferring a phosphatidyl group from a second CDP-diacylglycerol to PG. It requires a divalent metal cation cofactor.

References:
PMID 15057822, PMID 22673903, PMID 15489334, PMID 15632090